Cardiolipin Biosynthesis CL(i-12:0/i-15:0/i-19:0/i-14:0) (SMP0052273, PW053181)

Organism: Homo sapiens
Category: Disease

Description
Cardiolipin (CL) is an important component of the inner mitochondrial membrane where it constitutes about 20% of the total lipid composition. It is essential for the optimal function of numerous enzymes that are involved in mitochondrial energy metabolism. (Wikipedia) Cardiolipin biosynthesis occurs mainly in the mitochondria, but there also exists an alternative synthesis route for CDP-diacylglycerol that takes place in the endoplasmic reticulum. This second route may supplement this pathway. All membrane-localized enzymes are coloured dark green in the image. First, dihydroxyacetone phosphate (or glycerone phosphate) from glycolysis is used by the cytosolic enzyme glycerol-3-phosphate dehydrogenase [NAD(+)] to synthesize sn-glycerol 3-phosphate. Second, the mitochondrial outer membrane enzyme glycerol-3-phosphate acyltransferase esterifies an acyl-group to the sn-1 position of sn-glycerol 3-phosphate to form 1-acyl-sn-glycerol 3-phosphate (lysophosphatidic acid or LPA). Third, the enzyme 1-acyl-sn-glycerol-3-phosphate acyltransferase converts LPA into phosphatidic acid (PA or 1,2-diacyl-sn-glycerol 3-phosphate) by esterifying an acyl-group to the sn-2 position of the glycerol backbone. PA is then transferred to the inner mitochondrial membrane to continue cardiolipin synthesis. Fourth, magnesium-dependent phosphatidate cytidylyltransferase catalyzes the conversion of PA into CDP-diacylglycerol. Fifth, CDP-diacylglycerol--glycerol-3-phosphate 3-phosphatidyltransferase synthesizes phosphatidylglycerophosphate (PGP). Sixth, phosphatidylglycerophosphatase and protein-tyrosine phosphatase dephosphorylates PGP to form phosphatidylglycerol (PG). Last, cardiolipin synthase catalyzes the synthesis of cardiolipin by transferring a phosphatidyl group from a second CDP-diacylglycerol to PG. It requires a divalent metal cation cofactor. Newly synthesized cardiolipins undergo remodeling, a process carried out by the enzyme tafazzin. A mutated tafazzin gene disrupts this post-synthetic remodeling and causes Barth syndrome (BTHS), an X-linked human disease (PMID: 16973164). BTHS patients seem to lack acyl specificity and consequently, many potential cardiolipin species can exist (PMID: 16226238).

Steps
1. NADH + Dihydroxyacetone phosphate + Hydrogen Ion => NAD + Glycerol 3-phosphate; catalysed by Glycerol-3-phosphate dehydrogenase [NAD(+)], cytoplasmic (GPD1)
2. Isododecanoyl-CoA + Glycerol 3-phosphate => Coenzyme A + LPA(i-12:0/0:0); catalysed by Glycerol-3-phosphate acyltransferase 1, mitochondrial (GPAM)
3. LPA(i-12:0/0:0) + Isopentadecanoyl-CoA => Coenzyme A + PA(i-12:0/i-15:0); catalysed by 1-acyl-sn-glycerol-3-phosphate acyltransferase epsilon (AGPAT5)
4. Cytidine triphosphate + PA(i-12:0/i-15:0) => Pyrophosphate + CDP-DG(i-12:0/i-15:0); catalysed by Phosphatidate cytidylyltransferase 2 (CDS2); EC 2.7.7.41
5. Glycerol 3-phosphate + CDP-DG(i-12:0/i-15:0) => PGP(i-12:0/i-15:0) + Cytidine monophosphate; catalysed by CDP-diacylglycerol--glycerol-3-phosphate 3-phosphatidyltransferase, mitochondrial (PGS1); EC 2.7.8.5
6. PGP(i-12:0/i-15:0) + Water => PG(i-12:0/i-15:0) + Phosphate; catalysed by Phosphatidylglycerophosphatase and protein-tyrosine phosphatase 1 (PTPMT1)
7. CDP-DG(i-19:0/i-14:0) + PG(i-12:0/i-15:0) => Cytidine monophosphate + CL(i-12:0/i-15:0/i-19:0/i-14:0); catalysed by Cardiolipin synthase (CRLS1)

Linked pathways
Glycolysis via Dihydroxyacetone phosphate

Proteins
Phosphatidate cytidylyltransferase 2 (CDS2, O95674); Cardiolipin synthase (CRLS1, Q9UJA2); CDP-diacylglycerol--glycerol-3-phosphate 3-phosphatidyltransferase, mitochondrial (PGS1, Q32NB8); Glycerol-3-phosphate acyltransferase 1, mitochondrial (GPAM, Q9HCL2); Glycerol-3-phosphate dehydrogenase [NAD(+)], cytoplasmic (GPD1, P21695); Phosphatidylglycerophosphatase and protein-tyrosine phosphatase 1 (PTPMT1, Q8WUK0); 1-acyl-sn-glycerol-3-phosphate acyltransferase epsilon (AGPAT5, Q9NUQ2)

Metabolites
CDP-DG(i-12:0/i-15:0); CDP-DG(i-19:0/i-14:0); CL(i-12:0/i-15:0/i-19:0/i-14:0); Coenzyme A; Cytidine monophosphate; Cytidine triphosphate; Dihydroxyacetone phosphate; Glycerol 3-phosphate; Hydrogen Ion; Isododecanoyl-CoA; Isopentadecanoyl-CoA; LPA(i-12:0/0:0); NAD; NADH; PA(i-12:0/i-15:0); PG(i-12:0/i-15:0); PGP(i-12:0/i-15:0); Phosphate; Pyrophosphate; Water

References
PMID 16678169, PMID 21173190, PMID 22409430, PMID 18238778, PMID 16460752, PMID 24549054, PMID 7772607, PMID 14702039, PMID 17974005